Drug metabolism - cytochrome P450 in Mycoplasmoides pneumoniae M1139
Subsystem of 1263763.3 (emmamglass/Bacterial_Pathogens_GENRE_Database), a genome-scale metabolic model of Mycoplasmoides pneumoniae M1139. It holds 3 reactions and 1 gene.
The model file names no subsystems; reactions are grouped by the subsystem or pathway that their identifiers have in BiGG, VMH, KEGG or MetaCyc, so a group may be only a fragment of its pathway.
Gene identifiers with a prefix, such as phb:HYN04_09505, appear to be sequence matches in KEGG and can belong to other species.

1. 2-phenyl-1,3-propanediol monocarbamate:NAD+ oxidoreductase (rxn11834_c), EC 1.1.1.1
   2-Phenyl-1,3-propanediol monocarbamate + NAD <-> 3-Carbamoyl-2-phenylpropionaldehyde + NADH + H+  (cytosol)
   Genes: phb:HYN04_09505

2. 4-hydroxy-5-phenyltetrahydro-1,3-oxazin-2-one:NAD+ oxidoreductase (rxn11838_c), EC 1.1.1.1
   4-Hydroxy-5-phenyltetrahydro-1,3-oxazin-2-one + NAD -> 5-Phenyl-1,3-oxazinane-2,4-dione + NADH + H+  (cytosol)
   Genes: phb:HYN04_09505

3. alcophosphamide:NAD+ oxidoreductase (rxn11809_c), EC 1.1.1.1
   Aldophosphamide + NADH + H+ <-> Alcophosphamide + NAD  (cytosol)
   Genes: phb:HYN04_09505